Glycerophospholipid metabolism in Thermotoga maritima MSB8
Subsystem of Thermotoga maritima MSB8 (matthiaskoenig/cy3sbml), a genome-scale metabolic model of Thermotoga maritima MSB8. It holds 7 reactions.
The model file names no subsystems; reactions are grouped by the subsystem or pathway that their identifiers have in BiGG, VMH, KEGG or MetaCyc, so a group may be only a fragment of its pathway.

- H2O + sn-Glycero-3-phosphocholine => Glycerol 3-phosphate + H+ + Choline in the cytosol. Glycerophosphodiester phosphodiesterase (Glycerophosphocholine) (EC 3.1.4.2, 3.1.4.46), no gene assigned.
- Glycerol 3-phosphate + Palmitoyl-ACP (n-C16:0ACP) => acyl carrier protein + 1-hexadecanoyl-sn-glycerol 3-phosphate in the cytosol. glycerol-3-phosphate acyltransferase (C16:0) (EC 2.3.1.15), no gene assigned.
- 1-hexadecanoyl-sn-glycerol 3-phosphate + Palmitoyl-ACP (n-C16:0ACP) => acyl carrier protein + 1,2-dihexadecanoyl-sn-glycerol 3-phosphate in the cytosol. 1-hexadecanoyl-sn-glycerol 3-phosphate O-acyltransferase (n-C16:0) (EC 2.3.1.51), no gene assigned.
- CTP + H+ + 1,2-dihexadecanoyl-sn-glycerol 3-phosphate => Diphosphate + CDP-1,2-dihexadecanoylglycerol in the cytosol. CDP-diacylglycerol synthetase (n-C16:0) (EC 2.7.7.41), no gene assigned.
- Glycerol 3-phosphate + CDP-1,2-dihexadecanoylglycerol => Phosphatidylglycerophosphate (dihexadecanoyl, n-C16:0) + H+ + CMP in the cytosol. Phosphatidylglycerol synthase (n-C16:0) (EC 2.7.8.5), no gene assigned.
- Glycerol 3-phosphate + NAD+ <=> H+ + Dihydroxyacetone phosphate + NADH in the cytosol. Glycerol-3-phosphate dehydrogenase (NAD) (EC 1.1.1.8, 1.1.1.94), no gene assigned.
- H2O + sn-Glycero-3-phosphoethanolamine => Glycerol 3-phosphate + Ethanolamine + H+ in the cytosol. Glycerophosphodiester phosphodiesterase (Glycerophosphoethanolamine) (EC 3.1.4.2, 3.1.4.46), no gene assigned.